AGORA2 Escherichia coli KTE88: Fatty acid oxidation
Organism: Escherichia coli KTE88
22 reactions and 24 genes.

1. acetyl-CoA C-acyltransferase (butanoyl-CoA) (r) (ACACT2r), EC 2.3.1.16
   Acetyl-CoA + Butanoyl-CoA ⇌ 3-Oxohexanoyl-CoA + CoA  (cytosol)
   Genes: (WGS_RS04705 or WP_000438714.1 or WP_000531977.1 or WGS_RS12970 or WGS_RS12405) or (WGS_RS12970 or WGS_RS09955 or WGS_RS12405 or WP_000786533.1 or WP_000656011.1 or WGS_RS04705)

2. acetyl-CoA C-acyltransferase (hexanoyl-CoA) (r) (ACACT3r), EC 2.3.1.16
   Acetyl-CoA + Hexanoyl-CoA (n-C6:0CoA) ⇌ 3-Oxooctanoyl-CoA + CoA  (cytosol)
   Genes: WGS_RS12970 or WP_000531977.1 or WGS_RS12405 or WGS_RS04705 or WP_000438714.1

3. acetyl-CoA C-acyltransferase (octanoyl-CoA) (r) (ACACT4r), EC 2.3.1.16
   Acetyl-CoA + Octanoyl-CoA (n-C8:0CoA) ⇌ 3-Oxodecanoyl-CoA + CoA  (cytosol)
   Genes: WGS_RS04705 or WP_000438714.1 or WGS_RS12970 or WP_000531977.1 or WGS_RS12405

4. acetyl-CoA C-acyltransferase (decanoyl-CoA) (r) (ACACT5r), EC 2.3.1.16
   Acetyl-CoA + Decanoyl-CoA (n-C10:0CoA) ⇌ 3-Oxododecanoyl-CoA + CoA  (cytosol)
   Genes: WP_000438714.1 or WGS_RS04705 or WGS_RS12405 or WGS_RS12970 or WP_000531977.1

5. acetyl-CoA C-acyltransferase (dodecanoyl-CoA) (r) (ACACT6r), EC 2.3.1.16
   Acetyl-CoA + Dodecanoyl-CoA (n-C12:0CoA) ⇌ 3-Oxotetradecanoyl-CoA + CoA  (cytosol)
   Genes: WGS_RS12970 or WP_000531977.1 or WGS_RS12405 or WGS_RS04705 or WP_000438714.1

6. acetyl-CoA C-acyltransferase (tetradecanoyl-CoA) (r) (ACACT7r), EC 2.3.1.16
   Acetyl-CoA + Tetradecanoyl-CoA (n-C14:0CoA) ⇌ 3-oxopalmitoyl-CoA(4-) + CoA  (cytosol)
   Genes: WGS_RS12405 or WGS_RS12970 or WP_000531977.1 or WP_000438714.1 or WGS_RS04705

7. O-Acylcarnitine acylhydrolase (ACAH)
   H2O + O-Acylcarnitine ⇌ R total + L-Carnitine + H+  (cytosol)
   Genes: WGS_RS20025 or WP_000815435.1

8. crotonobetainyl-CoA: carnitine CoA transferase (CRNCBCT), EC 2.8.3.21
   L-Carnitine + crotonobetainyl-CoA ⇌ L-Carnitinyl-CoA + crotonobetaine  (cytosol)
   Genes: WGS_RS01360

9. Butyrobetainyl-CoA conversion to crotonobetainyl-CoA (BBTCOAOX)
   gamma-butyrobetainyl-CoA + NAD+ ⇌ crotonobetainyl-CoA + H+ + NADH  (cytosol)

10. Acylcoa Hydrolase, Cis, Cis-11, 14-Eicosadienoyl Coenzyme A (CE4843HYDc)
   cis,cis-11,14-eicosadienoyl-CoA + H2O → CoA + Cis,Cis-11,14-Eicosadienoic Acid + H+  (cytosol)
   Genes: WGS_RS22035 or WGS_RS13320

11. (13Z,16Z)-Docosadi-13,16-enoyl-CoA hydrolase (DCOAH)
   (13Z,16Z)-Docosadi-13,16-enoyl-CoA + H2O ⇌ CoA + 13,16-Docosadienoic acid + 2 H+  (cytosol)
   Genes: WGS_RS22035 or WGS_RS13320

12. fatty-acyl-ACP hydrolase (FA80ACPHi), EC 3.1.2.21
   H2O + Octanoyl-ACP (n-C8:0ACP) → acyl carrier protein + H+ + octanoate (n-C8:0)  (cytosol)
   Genes: WGS_RS13320 or WGS_RS22035

13. Acetyl Coenzyme A Acp Transacylase (ACOATA), EC 2.3.1.38
   acyl carrier protein + Acetyl-CoA ⇌ Acetyl-ACP + CoA  (cytosol)
   Genes: WGS_RS18430 and WGS_RS18450

14. fatty-acyl-ACP hydrolase (FAACPH)
   Decanoyl-ACP (n-C10:0ACP) + H2O ⇌ acyl carrier protein + caprate + H+  (cytosol)
   Genes: WGS_RS22035 or WGS_RS13320

15. Malonyl Coenzyme A-Acp Transacylase (MCOATA), EC 2.3.1.85
   acyl carrier protein + Malonyl-CoA ⇌ CoA + Malonyl-[acyl-carrier protein]  (cytosol)
   Genes: WGS_RS00140 or WGS_RS18445 or WP_000191380.1

16. (3S)-3-Hydroxyacyl-CoA:NAD+ oxidoreductase (HACLCOAOR)
   (S)-3-Hydroxyacyl-CoA + NAD+ ⇌ 3-Oxoacyl-CoA + H+ + NADH  (cytosol)
   Genes: WGS_RS04700 or WGS_RS12410

17. (S)-3-Hydroxybutanoyl-CoA:NADP+ oxidoreductase (HBCOAOR)
   3-Hydroxybutanoyl-CoA + NADP+ ⇌ Acetoacetyl-CoA + 2 H+ + NADPH  (cytosol)
   Genes: WP_000982270.1

18. Palmitoyl Coenzyme A Hydrolase (HMR_0366), EC 3.1.2.2
   clupanodonyl CoA + H2O → clupanodonic acid + CoA + H+  (cytosol)
   Genes: WGS_RS13320 or WGS_RS22035

19. Palmitoyl Coenzyme A Hydrolase (HMR_0382), EC 3.1.2.2
   11Z,14Z,17Z-Eicosatrienoyl Coenzyme A + H2O → 11,14,17-Eicosatrienoic acid + CoA + H+  (cytosol)
   Genes: WGS_RS13320 or WGS_RS22035

20. Palmitoyl Coenzyme A Hydrolase (HMR_0414), EC 3.1.2.2
   adrenyl coenzyme A + H2O → adrenic acid + CoA + H+  (cytosol)
   Genes: WGS_RS22035 or WGS_RS13320

21. Palmitoyl-CoA:retinol O-acyltransferase (PCOAAT)
   O2 + Palmitoyl-CoA (n-C16:0CoA) + All-trans-Retinol → Retinyl Palmitate + CoA + H2O  (cytosol)
   Genes: WGS_RS12625 or WP_000086709.1

22. (5-Glutamyl)-Peptide:Amino-Acid 5-Glutamyltransferase Arachidonic Acid Metabolism (r0641), EC 3.4.19.14
   H2O + leukotriene C4(2-) ⇌ L-glutamate + Leukotriene D4  (cytosol)
   Genes: WP_000513804.1

Genes: WGS_RS04705, WP_000438714.1, WP_000531977.1, WGS_RS12970, WGS_RS12405, WGS_RS09955, WP_000786533.1, WP_000656011.1, WGS_RS20025, WP_000815435.1, WGS_RS18430, WGS_RS18450, WGS_RS22035, WGS_RS13320, WGS_RS01360, WGS_RS04700, WGS_RS12410, WP_000982270.1, WGS_RS00140, WGS_RS18445, WP_000191380.1, WGS_RS12625, WP_000086709.1, WP_000513804.1